Helicobacter_pylori_26695_SEED_model (dengxiao01/model_contorl): Nucleotides and nucleic acids
Organism: Helicobacter pylori 26695
5 reactions and 2 genes.
The model file names no subsystems; reactions are grouped by the subsystem or pathway that their identifiers have in BiGG, VMH, KEGG or MetaCyc, so a group may be only a fragment of its pathway.

reaction | equation | compartment | EC | gene rule | PMID
mnxr101887c3 | dTDP + H(+) + NADP(+) <=> dTTP + NAD(+) | cytoplasm | 2.7.1.23 | peg.1381 | -
mnxr152593c3 | 2',3'-cyclophospho-GMP + H2O => H(+) + 3'-GMP | cytoplasm | 3.1.4.16 | peg.102 | -
mnxr190420c3 | 2',3'-cyclophospho-AMP + H2O => 3'-AMP + H(+) | cytoplasm | 3.1.4.16 | peg.102 | -
mnxr190422c3 | 2',3'-cyclophospho-UMP + H2O => 3'-UMP + H(+) | cytoplasm | 3.1.4.16, 4.6.1.18 | peg.102 | -
mnxr94724c3 | 2',3'-cyclophospho-CMP + H2O => H(+) + 3'-CMP | cytoplasm | 3.1.4.16, 4.6.1.18 | peg.102 | -

Genes: peg.1381, peg.102